# Benzoate degradation - Salmonella enterica subsp. enterica serovar Newport USMARC-S3124.1
KEGG pathway senn00362
Organism: Salmonella enterica subsp. enterica serovar Newport USMARC-S3124.1 (Prokaryotes > Bacteria > Enterobacteria > Salmonella)
Projected from a reference pathway through KEGG orthologs, so not all of it need apply to this organism.
Class: Metabolism > Xenobiotics biodegradation and metabolism

## Reactions
  Cyclohexane-1-carboxylate => trans-4-Hydroxycyclohexanecarboxylate. Cyclohexane-1-carboxylate + 2 Reduced ferredoxin + Oxygen + 2 H+ <=> trans-4-Hydroxycyclohexanecarboxylate + 2 Oxidized ferredoxin + H2O (R13327, EC 1.14.15.40). Catalysed by ferredoxin, 2Fe-2S: SN31241_36470.
  3-Oxoadipyl-CoA => Succinyl-CoA + Acetyl-CoA. Succinyl-CoA + Acetyl-CoA <=> CoA + 3-Oxoadipyl-CoA (R00829, EC 2.3.1.16). Catalysed by acetyl-CoA acyltransferase: SN31241_34970, SN31241_47470.
  3-Hydroxypimeloyl-CoA => 3-Oxopimeloyl-CoA. 3-Hydroxypimeloyl-CoA + NAD+ <=> 3-Oxopimeloyl-CoA + NADH + H+ (R05305, EC 1.1.1.35). Catalysed by 3-hydroxyacyl-CoA dehydrogenase / enoyl-CoA hydratase / 3-hydroxybutyryl-CoA epimerase: SN31241_34960; 3-hydroxyacyl-CoA dehydrogenase / enoyl-CoA hydratase / 3-hydroxybutyryl-CoA epimerase / enoyl-CoA isomerase: SN31241_47460.
  3-Oxopimeloyl-CoA => Glutaryl-CoA. 3-Oxopimeloyl-CoA + CoA <=> Glutaryl-CoA + Acetyl-CoA (R05586, EC 2.3.1.16). Catalysed by acetyl-CoA acyltransferase: SN31241_34970, SN31241_47470.
  Crotonoyl-CoA => (S)-3-Hydroxybutanoyl-CoA. (S)-3-Hydroxybutanoyl-CoA <=> Crotonoyl-CoA + H2O (R03026, EC 4.2.1.17). Catalysed by 3-hydroxyacyl-CoA dehydrogenase / enoyl-CoA hydratase / 3-hydroxybutyryl-CoA epimerase: SN31241_34960; 3-hydroxyacyl-CoA dehydrogenase / enoyl-CoA hydratase / 3-hydroxybutyryl-CoA epimerase / enoyl-CoA isomerase: SN31241_47460.
  Acetoacetyl-CoA => Acetyl-CoA. 2 Acetyl-CoA <=> CoA + Acetoacetyl-CoA (R00238, EC 2.3.1.16, 2.3.1.9). Catalysed by acetyl-CoA C-acetyltransferase: SN31241_41330; acetyl-CoA acyltransferase: SN31241_34970, SN31241_47470.
  Glutaconyl-1-CoA => Crotonoyl-CoA. Glutaconyl-1-CoA <=> Crotonoyl-CoA + CO2 (R03028, EC 1.3.8.6, 7.2.4.5). Catalysed by carboxybiotin decarboxylase: SN31241_10340, SN31241_17670, SN31241_44750.
  3-Hydroxybenzoate => 2,5-Dihydroxybenzoate. 3-Hydroxybenzoate + Oxygen + NADH + H+ <=> 2,5-Dihydroxybenzoate + NAD+ + H2O (R02589, EC 1.14.13.24). Catalysed by 3-hydroxybenzoate 6-monooxygenase: SN31241_32870.
